Drug metabolism - cytochrome P450 in Collinsella aerofaciens
Subsystem of 74426.49 (emmamglass/PATHGENN), a genome-scale metabolic model of Collinsella aerofaciens. It holds 4 reactions and 2 genes.
The model file names no subsystems; reactions are grouped by the subsystem or pathway that their identifiers have in BiGG, VMH, KEGG or MetaCyc, so a group may be only a fragment of its pathway.
Gene identifiers with a prefix, such as ttm:Tthe_0864, appear to be sequence matches in KEGG and can belong to other species.

- 2-Phenyl-1,3-propanediol monocarbamate + NAD <=> 3-Carbamoyl-2-phenylpropionaldehyde + NADH + H+ in the cytosol. 2-phenyl-1,3-propanediol monocarbamate:NAD+ oxidoreductase (EC 1.1.1.1), encoded by ttm:Tthe_0864.
- 4-Hydroxy-5-phenyltetrahydro-1,3-oxazin-2-one + NAD => 5-Phenyl-1,3-oxazinane-2,4-dione + NADH + H+ in the cytosol. 4-hydroxy-5-phenyltetrahydro-1,3-oxazin-2-one:NAD+ oxidoreductase (EC 1.1.1.1), encoded by ttm:Tthe_0864.
- Aldophosphamide + NADH + H+ <=> Alcophosphamide + NAD in the cytosol. alcophosphamide:NAD+ oxidoreductase (EC 1.1.1.1), encoded by ttm:Tthe_0864.
- GSH + Aldophosphamide <=> 4-Glutathionyl cyclophosphamide + H2O in the cytosol. 4-Glutathionyl Cyclophosphamide Hydrolase (EC 2.5.1.18), encoded by pfb:VO64_0626.